Biosynthesis of amino acids - Diaphorina citri (Asian citrus psyllid)
KEGG pathway dci01230
Organism: Diaphorina citri (Asian citrus psyllid) (Eukaryotes > Animals > Insects > other Insecta)
Genes are placed on KEGG's reference pathway by orthology. The organism may not use every step.
Class: Pathway map

Glycolysis, core module involving three-carbon compounds (module M00002, complete in this genome):
1. Glycerone phosphate <=> D-Glyceraldehyde 3-phosphate. D-Glyceraldehyde 3-phosphate <=> Glycerone phosphate (R01015, EC 5.3.1.1). Catalysed by triosephosphate isomerase (TIM): Tpi (103511512).
2. D-Glyceraldehyde 3-phosphate <=> 3-Phospho-D-glyceroyl phosphate. D-Glyceraldehyde 3-phosphate + Orthophosphate + NAD+ <=> 3-Phospho-D-glyceroyl phosphate + NADH + H+ (R01061, EC 1.2.1.12). Catalysed by glyceraldehyde 3-phosphate dehydrogenase (phosphorylating): 103509971, 103516640.
3. 3-Phospho-D-glyceroyl phosphate <=> 3-Phospho-D-glycerate. ATP + 3-Phospho-D-glycerate <=> ADP + 3-Phospho-D-glyceroyl phosphate (R01512, EC 2.7.2.3). Catalysed by phosphoglycerate kinase: Pgk (103510946).
4. 3-Phospho-D-glycerate <=> 2-Phospho-D-glycerate. 2-Phospho-D-glycerate <=> 3-Phospho-D-glycerate (R01518, EC 5.4.2.11). Catalysed by 2,3-bisphosphoglycerate-dependent phosphoglycerate mutase: 103523907, 103524649.
5. 2-Phospho-D-glycerate <=> Phosphoenolpyruvate. 2-Phospho-D-glycerate <=> Phosphoenolpyruvate + H2O (R00658, EC 4.2.1.11). Catalysed by enolase 1/2/3: Eno (103518187), 103523284.
6. Phosphoenolpyruvate => Pyruvate. ATP + Pyruvate <=> ADP + Phosphoenolpyruvate (R00200, EC 2.7.1.40). Catalysed by pyruvate kinase: 103512225, 103517401, 103517402.

Citrate cycle, first carbon oxidation, oxaloacetate => 2-oxoglutarate (module M00010, complete in this genome):
1. Oxaloacetate + Acetyl-CoA => Citrate. Citrate + CoA <=> Acetyl-CoA + H2O + Oxaloacetate (R00351, EC 2.3.3.1). Catalysed by citrate synthase: 103505689, 103505691.
2. Citrate => Isocitrate. Citrate <=> cis-Aconitate + H2O (R01325, EC 4.2.1.3). Catalysed by aconitate hydratase: 103510188, 103518076, 103519664, 108253550. Then: Isocitrate <=> cis-Aconitate + H2O (R01900, EC 4.2.1.3). Catalysed by aconitate hydratase: 103510188, 103518076, 103519664, 108253550. Alternatively: Citrate <=> Isocitrate (R01324, EC 4.2.1.3). Catalysed by aconitate hydratase: 103510188, 103518076, 103519664, 108253550.
3. Isocitrate => 2-Oxoglutarate. Isocitrate + NADP+ <=> Oxalosuccinate + NADPH + H+ (R01899, EC 1.1.1.42). Catalysed by isocitrate dehydrogenase: 103517970, Idh (103521675). Then: Oxalosuccinate <=> 2-Oxoglutarate + CO2 (R00268, EC 1.1.1.42). Catalysed by isocitrate dehydrogenase: 103517970, Idh. Alternatively: Isocitrate + NADP+ <=> 2-Oxoglutarate + CO2 + NADPH + H+ (R00267, EC 1.1.1.42). Catalysed by isocitrate dehydrogenase: 103517970, Idh. Alternatively: Isocitrate + NAD+ <=> 2-Oxoglutarate + CO2 + NADH + H+ (R00709, EC 1.1.1.41). Catalysed by isocitrate dehydrogenase (NAD+): Idh3b (103514456), Idh3a (103515694), 103516741.

Serine biosynthesis, glycerate-3P => serine (module M00020, complete in this genome):
1. 3-Phospho-D-glycerate <=> 3-Phosphonooxypyruvate. 3-Phospho-D-glycerate + NAD+ <=> 3-Phosphonooxypyruvate + NADH + H+ (R01513, EC 1.1.1.95). Catalysed by D-3-phosphoglycerate dehydrogenase / 2-oxoglutarate reductase: 103511281.
2. 3-Phosphonooxypyruvate <=> O-Phospho-L-serine. O-Phospho-L-serine + 2-Oxoglutarate <=> 3-Phosphonooxypyruvate + L-Glutamate (R04173, EC 2.6.1.52). Catalysed by phosphoserine aminotransferase: 103516692.
3. O-Phospho-L-serine => L-Serine. O-Phospho-L-serine + H2O <=> L-Serine + Orthophosphate (R00582, EC 3.1.3.3). Catalysed by phosphoserine phosphatase: 103507927, 103518123.

Proline biosynthesis, glutamate => proline (module M00015, complete in this genome):
1. L-Glutamate => L-Glutamyl 5-phosphate. ATP + L-Glutamate <=> ADP + L-Glutamyl 5-phosphate (R00239, EC 2.7.2.11). Catalysed by delta-1-pyrroline-5-carboxylate synthetase: 103511889.
2. L-Glutamyl 5-phosphate => L-Glutamate 5-semialdehyde. L-Glutamate 5-semialdehyde + Orthophosphate + NADP+ <=> L-Glutamyl 5-phosphate + NADPH + H+ (R03313, EC 1.2.1.41). Catalysed by delta-1-pyrroline-5-carboxylate synthetase: 103511889.
3. L-Glutamate 5-semialdehyde => (S)-1-Pyrroline-5-carboxylate. L-Glutamate 5-semialdehyde <=> (S)-1-Pyrroline-5-carboxylate + H2O (R03314). Non-enzymatic.
4. (S)-1-Pyrroline-5-carboxylate => L-Proline. L-Proline + NADP+ <=> (S)-1-Pyrroline-5-carboxylate + NADPH + H+ (R01251, EC 1.5.1.2). Catalysed by pyrroline-5-carboxylate reductase: P5cr (103505866), 103519402.

Cysteine biosynthesis, homocysteine + serine => cysteine (module M00338, complete in this genome):
1. L-Serine + L-Homocysteine => L-Cystathionine. L-Serine + L-Homocysteine <=> L-Cystathionine + H2O (R01290, EC 4.2.1.22). Catalysed by cystathionine beta-synthase: 103512733.
2. L-Cystathionine => L-Cysteine. L-Cystathionine + H2O <=> L-Cysteine + Ammonia + 2-Oxobutanoate (R01001, EC 4.4.1.1). Catalysed by cystathionine gamma-lyase: Cth (103524609).

Pentose phosphate pathway, non-oxidative phase, fructose-6P => ribose-5P (module M00007, partly present):
1. D-Fructose 6-phosphate + D-Glyceraldehyde 3-phosphate <=> D-Erythrose 4-phosphate + D-Xylulose 5-phosphate. Reaction R01067. No gene is listed for this step.
2. D-Erythrose 4-phosphate + D-Fructose 6-phosphate <=> Sedoheptulose 7-phosphate + D-Glyceraldehyde 3-phosphate. Sedoheptulose 7-phosphate + D-Glyceraldehyde 3-phosphate <=> D-Erythrose 4-phosphate + D-Fructose 6-phosphate (R08575, EC 2.2.1.2). Catalysed by transaldolase: 103508316.
3. Sedoheptulose 7-phosphate + D-Glyceraldehyde 3-phosphate <=> D-Ribose 5-phosphate + D-Xylulose 5-phosphate. Reaction R01641. No gene is listed for this step.
4. D-Xylulose 5-phosphate <=> D-Ribulose 5-phosphate. D-Ribulose 5-phosphate <=> D-Xylulose 5-phosphate (R01529, EC 5.1.3.1). Catalysed by ribulose-phosphate 3-epimerase: 103516400.
5. D-Ribulose 5-phosphate <=> D-Ribose 5-phosphate. D-Ribose 5-phosphate <=> D-Ribulose 5-phosphate (R01056, EC 5.3.1.6). Catalysed by ribose 5-phosphate isomerase A: Rpi (103521544), 103523629.

Further reactions:
  N-(L-Arginino)succinate => L-Arginine + Fumarate. N-(L-Arginino)succinate <=> Fumarate + L-Arginine (R01086, EC 4.3.2.1). Catalysed by argininosuccinate lyase: 103505009, 103517607, 103524033.
  L-Threonine => 2-Oxobutanoate. L-Threonine <=> 2-Oxobutanoate + Ammonia (R00996, EC 4.3.1.19). Catalysed by threonine dehydratase: 103508781; L-serine/L-threonine ammonia-lyase: 103522016.
  L-Methionine => S-Adenosyl-L-methionine. Orthophosphate + Diphosphate + S-Adenosyl-L-methionine <=> ATP + L-Methionine + H2O (R00177, EC 2.5.1.6). Catalysed by S-adenosylmethionine synthetase: Sam-S (103513245).
  N-Acetylornithine => L-Ornithine. N-Acetylornithine + H2O <=> Acetate + L-Ornithine (R00669, EC 3.5.1.14). Catalysed by aminoacylase: 103513711.
  D-Fructose 6-phosphate <=> D-Fructose 1,6-bisphosphate. ATP + D-Fructose 6-phosphate <=> ADP + D-Fructose 1,6-bisphosphate (R00756, EC 2.7.1.11). Catalysed by 6-phosphofructokinase 1: 103516513.
  D-Fructose 1,6-bisphosphate <=> D-Glyceraldehyde 3-phosphate. D-Fructose 1,6-bisphosphate <=> Glycerone phosphate + D-Glyceraldehyde 3-phosphate (R01068, EC 4.1.2.13). Catalysed by fructose-bisphosphate aldolase, class I: Ald1 (103510324), 103518161, 103518844.
  Phenylpyruvate => L-Phenylalanine. L-Phenylalanine + 2-Oxoglutarate <=> Phenylpyruvate + L-Glutamate (R00694, EC 2.6.1.1). Catalysed by aspartate aminotransferase, cytoplasmic: 103512360; aspartate aminotransferase, mitochondrial: Got2 (103520387), 103524202.
  3-(4-Hydroxyphenyl)pyruvate => L-Tyrosine. L-Tyrosine + 2-Oxoglutarate <=> 3-(4-Hydroxyphenyl)pyruvate + L-Glutamate (R00734, EC 2.6.1.1). Catalysed by aspartate aminotransferase, cytoplasmic: 103512360; aspartate aminotransferase, mitochondrial: Got2, 103524202.
  D-Ribose 5-phosphate => 5-Phospho-alpha-D-ribose 1-diphosphate. ATP + D-Ribose 5-phosphate <=> AMP + 5-Phospho-alpha-D-ribose 1-diphosphate (R01049, EC 2.7.6.1). Catalysed by ribose-phosphate pyrophosphokinase: Prps (103508076).
  Pyruvate => Oxaloacetate. ATP + Pyruvate + HCO3- <=> ADP + Orthophosphate + Oxaloacetate (R00344, EC 6.4.1.1). Catalysed by pyruvate carboxylase: PCB (103506729), 103513773.
  L-Aspartate <=> Oxaloacetate. L-Aspartate + 2-Oxoglutarate <=> Oxaloacetate + L-Glutamate (R00355, EC 2.6.1.1). Catalysed by aspartate aminotransferase, cytoplasmic: 103512360; aspartate aminotransferase, mitochondrial: Got2, 103524202.
  L-Aspartate => L-Asparagine. ATP + L-Aspartate + L-Glutamine + H2O <=> AMP + Diphosphate + L-Asparagine + L-Glutamate (R00578, EC 6.3.5.4). Catalysed by asparagine synthase (glutamine-hydrolysing): AsnS (103522904).
  L-Threonine <=> Glycine. L-Threonine <=> Glycine + Acetaldehyde (R00751, EC 4.1.2.48). Catalysed by threonine aldolase: 103520288.
  Glycine <=> L-Serine. 5,10-Methylenetetrahydrofolate + Glycine + H2O <=> Tetrahydrofolate + L-Serine (R00945, EC 2.1.2.1). Catalysed by glycine hydroxymethyltransferase: Shmt (103508737).
  L-Serine => Pyruvate. L-Serine <=> Pyruvate + Ammonia (R00220, EC 4.3.1.17, 4.3.1.19). Catalysed by threonine dehydratase: 103508781; L-serine/L-threonine ammonia-lyase: 103522016.
  2-Oxoglutarate <=> L-Glutamate. L-Alanine + 2-Oxoglutarate <=> Pyruvate + L-Glutamate (R00258, EC 2.6.1.2). Catalysed by alanine transaminase: 103513332.
  (S)-1-Pyrroline-5-carboxylate => L-Proline. L-Proline + NAD+ <=> (S)-1-Pyrroline-5-carboxylate + NADH + H+ (R01248, EC 1.5.1.2). Catalysed by pyrroline-5-carboxylate reductase: P5cr, 103519402.
  L-Phenylalanine => L-Tyrosine. Tetrahydrobiopterin + L-Phenylalanine + Oxygen <=> Dihydrobiopterin + L-Tyrosine + H2O (R01795, EC 1.14.16.1). Catalysed by phenylalanine-4-hydroxylase: 103524631, 103524632.

Other genes on the map:
  103524615: glutamate synthase 1 [NADH], chloroplastic [K00264; EC 1.4.1.14]

Modules complete in this genome:
  Serine biosynthesis, glycerate-3P => serine (M00020)
  Cysteine biosynthesis, homocysteine + serine => cysteine (M00338)
  Citrate cycle, first carbon oxidation, oxaloacetate => 2-oxoglutarate (M00010)
  Glycolysis, core module involving three-carbon compounds (M00002)
  PRPP biosynthesis, ribose-5P => PRPP (M00005)
  Proline biosynthesis, glutamate => proline (M00015)
